Organism: Bos taurus
Category: Metabolic
Propagated by homology from PW035087

Steps
1. NADH + Dihydroxyacetone phosphate + Hydrogen Ion => NAD + Glycerol 3-phosphate; enzyme: Glycerol-3-phosphate dehydrogenase [NAD(+)], cytoplasmic (GPD1)
2. Eicosanoyl-CoA + Glycerol 3-phosphate => Coenzyme A + LPA(20:0/0:0); enzyme: Dihydroxyacetone phosphate acyltransferase (GNPAT)
3. Transport: LPA(20:0/0:0) [Mitochondrial Outer Membrane] => LPA(20:0/0:0) [Endoplasmic Reticulum Membrane]
4. LPA(20:0/0:0) + Isopentadecanoyl-CoA => Coenzyme A + PA(20:0/i-15:0); enzyme: 1-acyl-sn-glycerol-3-phosphate acyltransferase alpha (AGPAT1)
5. Water + PA(20:0/i-15:0) => DG(20:0/i-15:0/0:0) + Phosphate; enzyme: Lipin 1 (LPIN1)
6. Isotetracosanoyl-CoA + DG(20:0/i-15:0/0:0) => Coenzyme A + TG(20:0/i-15:0/i-24:0); enzyme: Diacylglycerol O-acyltransferase 1 (DGAT1)

Linked pathways
Glycolysis via Dihydroxyacetone phosphate

Proteins
Glycerol-3-phosphate dehydrogenase [NAD(+)], cytoplasmic (GPD1, Q5EA88); Dihydroxyacetone phosphate acyltransferase (GNPAT, A4IF87); Lipin 1 (LPIN1, E1BPE8); Diacylglycerol O-acyltransferase 1 (DGAT1, Q8MK44); 1-acyl-sn-glycerol-3-phosphate acyltransferase alpha (AGPAT1, Q95JH2)

Metabolites
Coenzyme A; DG(20:0/i-15:0/0:0); Dihydroxyacetone phosphate; Eicosanoyl-CoA; Glycerol 3-phosphate; Hydrogen Ion; Isopentadecanoyl-CoA; Isotetracosanoyl-CoA; LPA(20:0/0:0); NAD; NADH; PA(20:0/i-15:0); Phosphate; TG(20:0/i-15:0/i-24:0); Water

Description
A triglyceride (TG, triacylglycerol, TAG, or triacylglyceride) is an ester derived from glycerol and three fatty acids. Triglycerides are the main constituents of body fat in humans and other animals, as well as vegetable fat. They are also present in the blood to enable the bidirectional transference of adipose fat and blood glucose from the liver, and are a major component of human skin oils (Wikipedia). De novo biosynthesis of triglycerides is also known as the phosphatidic acid pathway, and it is mainly associated with the liver and adipose tissue. All membrane-localized enzymes are coloured dark green in the image. First, dihydroxyacetone phosphate (or glycerone phosphate) from glycolysis is used by the cytosolic enzyme glycerol-3-phosphate dehydrogenase [NAD(+)] to synthesize sn-glycerol 3-phosphate. Second, the mitochondrial outer membrane enzyme glycerol-3-phosphate acyltransferase esterifies an acyl-group to the sn-1 position of sn-glycerol 3-phosphate to form 1-acyl-sn-glycerol 3-phosphate (lysophosphatidic acid or LPA). The next three steps are localized to the endoplasmic reticulum membrane. The enzyme 1-acyl-sn-glycerol-3-phosphate acyltransferase converts LPA into phosphatidic acid (1,2-diacyl-sn-glycerol 3-phosphate) by esterifying an acyl-group to the sn-2 position of the glycerol backbone. Next, magnesium-dependent phosphatidate phosphatase catalyzes the conversion of phosphatidic acid into diacylglycerol. Last, the enzyme diacylglycerol O-acyltransferase synthesizes triacylglycerol from diacylglycerol and a fatty acyl-CoA.

References
PMID 8944226

Pathway: De Novo Triacylglycerol Biosynthesis TG(20:0/i-15:0/i-24:0) (SMP0109400, PW110443)